AGORA 1.03 Lactobacillus casei ATCC 334: Vitamin B6 metabolism
Organism: Lactobacillus casei ATCC 334
6 reactions and 3 genes.

1. 4-Hydroxy-L-threonine synthase, EC 4.2.3, 4.2.3.1
   H2O + O-Phospho-4-hydroxy-L-threonine -> 4-Hydroxy-L-threonine + phosphate  (cytosol)
   Genes: 321967.8.peg.2096

2. 4-hydroxythreonine-4-phosphate dehydrogenase
   2-Amino-3-oxo-4-phosphonooxybutyrate + H+ -> 3-Amino-2-oxopropyl phosphate + CO2  (cytosol)

3. Erythrose 4-phosphate dehydrogenase, EC 1.2.1.72
   D-Erythrose 4-phosphate + H2O + NAD+ <-> 4-Phospho-D-erythronate + 2 H+ + NADH  (cytosol)
   Genes: 321967.8.peg.925

4. Pyridoxamine Kinase, EC 2.7.1.35
   ATP + Pyridoxamine -> ADP + H+ + Pyridoxamine 5-phosphate  (cytosol)
   Genes: 321967.8.peg.612

5. Pyridoxal Kinase, EC 2.7.1.35
   ATP + Pyridoxal -> ADP + H+ + Pyridoxal 5-phosphate  (cytosol)
   Genes: 321967.8.peg.612

6. Pyridoxine Kinase, EC 2.7.1.35
   ATP + Pyridoxine -> ADP + H+ + Pyridoxine 5-phosphate  (cytosol)
   Genes: 321967.8.peg.612